beta-Alanine Metabolism (SMP0430321)

Organism: Pseudomonas alcaliphila 34
Category: Metabolite Pathway / Metabolic
Propagated by homology from SMP0000915

Description:
Beta-Alanine metabolism starts as a product of aspartate metabolism. Aspartate is decarboxylated by aspartate 1-decarboxylase, releasing carbon dioxide and beta-alanine. Beta-Alanine is then metabolized through a pantothenate synthease resulting in pantothenic acid. Pantothenic acid then undergoes phosphorylation through an ATP-driven pantothenate kinase, resulting in D-4-phosphopantothenate. Pantothenate, vitamin B5, is a precursor for synthesis of 4'-phosphopantetheine moiety of coenzyme A and acyl carrier protein. Plants and microorganisms can synthesize pantothenate de novo, but animals must obtain it from diet. Enzymes of beta-alanine metabolism are targets for anti-microbial drugs.